# Bacterial chemotaxis - Serratia sp. SCBI
KEGG pathway sers02030
Organism: Serratia sp. SCBI (Prokaryotes > Bacteria > Enterobacteria > Serratia)
Projected from a reference pathway through KEGG orthologs, so not all of it need apply to this organism.
Only part of this genome's gene assignments is listed here.
Class: Cellular Processes > Cell motility

[Interactions and regulation (reference wiring, genes placed by orthology)]
  SERRSCBI_14400 [cheA] activates SERRSCBI_14370 [cheY] and SERRSCBI_14375 [cheB] by phosphorylation.
  SERRSCBI_14375 [cheB] activates and inhibits SERRSCBI_06920 [mcp] group (SERRSCBI_06920 [mcp], SERRSCBI_01860 [tsr], SERRSCBI_11105 [tsr], SERRSCBI_14390 [tsr], SERRSCBI_00385 [tar], SERRSCBI_14385 [tap]) by demethylation.
  SERRSCBI_06920 [mcp] group activates the complex of SERRSCBI_14395 [cheW] + SERRSCBI_14400 [cheA].
  SERRSCBI_14370 [cheY] acts indirectly on the complex of fliN + fliM + fliG.
  The complex of fliN + fliM + fliG acts indirectly on the complex of SERRSCBI_14410 [motA] + SERRSCBI_14405 [motB].
  SERRSCBI_14380 [cheR] activates and inhibits SERRSCBI_06920 [mcp] group by methylation.
  SERRSCBI_14365 [cheZ] inhibits SERRSCBI_14370 [cheY] by dephosphorylation.
  fliN inhibits SERRSCBI_14370 [cheY] by dephosphorylation.
  Maltose activates malE.
  malE activates SERRSCBI_00385 [tar].
  SERRSCBI_00385 [tar] activates the complex of SERRSCBI_14395 [cheW] + SERRSCBI_14400 [cheA].
  D-Ribose activates SERRSCBI_11490 [rbsB]/SERRSCBI_15935 [rbsB]/SERRSCBI_23365 [rbsB].
  D-Galactose activates SERRSCBI_07310 [mglB].
  Dipeptide activates SERRSCBI_00590 [dppA]/SERRSCBI_04315 [dppA]/SERRSCBI_17220 [dppA].
  SERRSCBI_00590 [dppA]/SERRSCBI_04315 [dppA]/SERRSCBI_17220 [dppA] activates SERRSCBI_14385 [tap].
  SERRSCBI_14385 [tap] activates the complex of SERRSCBI_14395 [cheW] + SERRSCBI_14400 [cheA].
  Serine activates SERRSCBI_01860 [tsr]/SERRSCBI_11105 [tsr]/SERRSCBI_14390 [tsr].
  SERRSCBI_01860 [tsr]/SERRSCBI_11105 [tsr]/SERRSCBI_14390 [tsr] activates the complex of SERRSCBI_14395 [cheW] + SERRSCBI_14400 [cheA].
  L-Aspartate activates SERRSCBI_00385 [tar].

[Genes]
  SERRSCBI_14380: chemotaxis methyltransferase CheR [K00575; EC 2.1.1.80]
  fliG (SERRSCBI_14190): flagellar motor switch protein G [K02410]
  fliM (SERRSCBI_14225): flagellar motor switch protein FliM [K02416]
  fliN (SERRSCBI_14230): flagellar motor switch protein FliN [K02417]
  SERRSCBI_14410: flagellar motor protein MotA [K02556]
  SERRSCBI_14405: OmpA/MotB domain-containing protein [K02557]
  SERRSCBI_06920: Pas/Pac sensor-containing methyl-accepting chemotaxis sensory transducer [K03406]
  SERRSCBI_14400: chemotaxis protein CheA [K03407; EC 2.7.13.3]
  SERRSCBI_14395: purine-binding chemotaxis protein [K03408]
  SERRSCBI_14375: chemotaxis-specific methylesterase [K03412; EC 3.1.1.61, 3.5.1.44]
  SERRSCBI_14370: response regulator receiver protein [K03413]
  SERRSCBI_14365: chemotaxis regulator CheZ [K03414]
  SERRSCBI_01860: methyl-accepting chemotaxis sensory transducer [K05874]
  SERRSCBI_11105: methyl-accepting chemotaxis sensory transducer [K05874]
  SERRSCBI_14390: methyl-accepting chemotaxis sensory transducer [K05874]
  SERRSCBI_00385: methyl-accepting chemotaxis sensory transducer [K05875]
  SERRSCBI_14385: methyl-accepting chemotaxis sensory transducer [K05877]
  malE (SERRSCBI_21445): maltose ABC transporter periplasmic protein [K10108]
  SERRSCBI_11490: ribose transport system substrate-binding protein [K10439]
  SERRSCBI_15935: ribose transport system substrate-binding protein [K10439]
  SERRSCBI_23365: ribose transport system substrate-binding protein [K10439]
  SERRSCBI_07310: methyl-galactoside transport system substrate-binding protein [K10540]
  SERRSCBI_00590: dipeptide transport system substrate-binding protein [K12368]
  SERRSCBI_04315: dipeptide transport system substrate-binding protein [K12368]
  SERRSCBI_17220: dipeptide transport system substrate-binding protein [K12368]
